S83_minglc_871_04-11-2021 (andreas-wagner-uzh/community-assembly-2022): Riboflavin metabolism
Organism: an organism or community that the file does not name
4 reactions.
The model file names no subsystems; reactions are grouped by the subsystem or pathway that their identifiers have in BiGG, VMH, KEGG or MetaCyc, so a group may be only a fragment of its pathway.

1. 6,7-Dimethyl-8-(1-D-ribityl)lumazine:6,7-dimethyl-8-(1-D-ribityl) (R04457)
   4r5au + db4p => 2 H2O + Phosphate + dmlz  (cytosol)

2. CTP:riboflavin 5'-phosphotransferase (R08574)
   CTP + Riboflavin => fmn + cdp  (cytosol)

3. GTP 7,8-8,9-dihydrolase (pyrophosphate-forming) (R00425)
   3 H2O + GTP => PPi + for + 25drapp  (cytosol)

4. 2,5-Diamino-6-hydroxy-4-(5-phosphoribosylamino)-pyrimidine (R03459)
   H2O + 25drapp => NH3 + 5apru  (cytosol)